One subsystem of 259.5 (emmamglass/ProbioticsAndWomensHealth), a genome-scale metabolic model of Sphingobacterium thalpophilum: 4 reactions and 13 genes.
The model file names no subsystems; reactions are grouped by the subsystem or pathway that their identifiers have in BiGG, VMH, KEGG or MetaCyc, so a group may be only a fragment of its pathway.
Gene identifiers with a prefix, such as lxy:O159_27230, appear to be sequence matches in KEGG and can belong to other species.

- H2O + (R)-Prunasin <-> Mandelonitrile + ALPHA-D-GLUCOSE in the cytosol. (R)-Prunasin beta-D-glucohydrolase (EC 3.2.1.118), encoded by lxy:O159_27230 or lpk:LACPI_0678 or bvs:BARVI_10635 or stha:NCTC11429_00851 or bfs:BF9343_2818 or noa:BKM31_32915 or stha:NCTC11429_03291 or pary:A4V02_09075 or bis:DXK01_002960 or stha:NCTC11429_04139 or salh:HMF8227_00894.
- (R)-Prunasin + ALPHA-D-GLUCOSE <-> (R)-Amygdalin + H2O in the cytosol. amygdalin beta-glucosidase (EC 3.2.1.117), encoded by lxy:O159_27230 or lpk:LACPI_0678 or bvs:BARVI_10635 or stha:NCTC11429_00851 or bfs:BF9343_2818 or noa:BKM31_32915 or stha:NCTC11429_03291 or pary:A4V02_09075 or bis:DXK01_002960 or stha:NCTC11429_04139 or salh:HMF8227_00894.
- UDP-glucose + (R)-Prunasin <-> UDP + (R)-Amygdalin in the cytosol. rxn40387_c, no gene assigned.
- L-3-Cyanoalanine + L-Glutamate <-> gamma-Glutamyl-beta-cyanoalanine + H2O in the cytosol. (5-Glutamyl)-peptide:amino-acid 5-glutamyltransferase (EC 2.3.2.2), encoded by stha:NCTC11429_01119 or stha:NCTC11429_00353.

Subsystem: Cyanoamino acid metabolism